One subsystem of AGORA2 Comamonas testosteroni NBRC 100989, a genome-scale metabolic model of Comamonas testosteroni NBRC 100989, version 2.01: 6 reactions and 16 genes.

1. 5aizc decarboxylase, EC 4.1.1.21
   5-amino-1-(5-phospho-D-ribosyl)imidazole-4-carboxylate + H+ → 5-amino-1-(5-phospho-D-ribosyl)imidazole + CO2  (cytosol)
   Genes: (COMTE_RS24830 and COMTE_RS24825) or COMTE_RS24830 or COMTE_RS24825

2. Adenosine Deaminase, EC 3.5.4.4
   Adenosine + H2O + H+ → Inosine + Ammonium  (cytosol)
   Genes: COMTE_RS23840 or COMTE_RS17075

3. Guanine Deaminase, EC 3.5.4.3
   Guanine + H2O + H+ → Ammonium + Xanthine  (cytosol)
   Genes: COMTE_RS08425 or COMTE_RS17030

4. xanthine phosphoribosyltransferase, EC 2.4.2.22, 2.4.2.8
   5-Phospho-alpha-D-ribose 1-diphosphate + Xanthine → Diphosphate + Xanthosine 5-phosphate  (cytosol)
   Genes: COMTE_RS09705

5. Xanthine:NAD+ Oxidoreductase, EC 1.17.1.4
   H2O + NAD+ + Xanthine → H+ + NADH + Urate  (cytosol)
   Genes: COMTE_RS03570 and (COMTE_RS13780 or COMTE_RS03570 or COMTE_RS06020) and (COMTE_RS06010 or COMTE_RS03565 or COMTE_RS06015 or COMTE_RS13785)

6. 5-Nucleotidase (IMP), EC 3.1.3.5, 3.1.3.99
   H2O + IMP → Inosine + phosphate  (cytosol)
   Genes: COMTE_RS11610 or COMTE_RS06335

Subsystem: Purine catabolism